bigg_iAF692-sbml3 (dengxiao01/model_contorl): Valine, leucine, and isoleucine metabolism
Organism: Methanosarcina barkeri str. Fusaro
7 reactions and 12 genes.
The model file names no subsystems; reactions are grouped by the subsystem or pathway that their identifiers have in BiGG, VMH, KEGG or MetaCyc, so a group may be only a fragment of its pathway.

1. mnxr102180c3, EC 1.1.1.85
   (2S)-2-isopropyl-3-oxosuccinate + H(+) -> CO2 + 4-methyl-2-oxopentanoate  (cytoplasm)

2. mnxr145320c3, EC 1.1.1.86
   (2R,3R)-2,3-dihydroxy-3-methylpentanoate + NADP(+) <-> H(+) + (S)-2-ethyl-2-hydroxy-3-oxobutanoate + NADPH  (cytoplasm)
   Genes: ilvC;Mbar_A0220

3. mnxr146819c3, EC 2.2.1.6, 4.1.3.18
   H(+) + 2 pyruvate -> (2S)-2-acetolactate + CO2  (cytoplasm)
   Genes: (Mbar_A2541 and Mbar_A0219) or (Mbar_A2541 and Mbar_A0210) or (Mbar_A0438 and Mbar_A0219) or (Mbar_A0438 and Mbar_A0210) or (Mbar_A0428 and Mbar_A0219) or (Mbar_A0428 and Mbar_A0210) or (Mbar_A0219 and Mbar_A0218) or (Mbar_A0218 and Mbar_A0210)

4. mnxr151587c3, EC 2.2.1.6
   2-oxobutanoate + H(+) + pyruvate -> CO2 + (S)-2-ethyl-2-hydroxy-3-oxobutanoate  (cytoplasm)
   Genes: (Mbar_A2541 and Mbar_A0219) or (Mbar_A2541 and Mbar_A0210) or (Mbar_A0438 and Mbar_A0219) or (Mbar_A0438 and Mbar_A0210) or (Mbar_A0428 and Mbar_A0219) or (Mbar_A0428 and Mbar_A0210) or (Mbar_A0219 and Mbar_A0218) or (Mbar_A0218 and Mbar_A0210)

5. mnxr190908c3, EC 4.2.1.9
   (2R,3R)-2,3-dihydroxy-3-methylpentanoate -> (S)-3-methyl-2-oxopentanoate + H2O  (cytoplasm)
   Genes: ilvD;Mbar_A2069 or Mbar_A2284

6. mnxr97358c3, EC 4.2.1.9
   (2R)-2,3-dihydroxy-3-methylbutanoate -> 3-methyl-2-oxobutanoate + H2O  (cytoplasm)
   Genes: ilvD;Mbar_A2069 or Mbar_A2284

7. mnxr188277c3, EC 2.3.3.13, 4.1.3.12
   acetyl-CoA + 3-methyl-2-oxobutanoate + H2O -> H(+) + CoA + (2S)-2-isopropylmalate  (cytoplasm)
   Genes: Mbar_A0942 or Mbar_A0624 or cimA;Mbar_A0217

Genes: ilvC;Mbar_A0220, Mbar_A2541, Mbar_A0219, Mbar_A0210, Mbar_A0438, Mbar_A0428, Mbar_A0218, Mbar_A0942, Mbar_A0624, cimA;Mbar_A0217, ilvD;Mbar_A2069, Mbar_A2284